AGORA2 Enterococcus faecium E1007: Vitamin B2 metabolism
Organism: Enterococcus faecium E1007
4 reactions and 6 genes.

1. Ferroxidase (FERO), EC 1.16.3.1
   4 Fe2+ + 4 H+ + O2 → 4 Fe3+ + 2 H2O  (cytosol)
   Genes: OGO_RS16370 or OGO_RS13030 or OGO_RS14650

2. GTP diphosphokinase (GTPDPK), EC 2.7.6.5
   ATP + GTP → AMP + Guanosine 3-diphosphate 5-triphosphate + H+  (cytosol)
   Genes: OGO_RS03555 or OGO_RS03660

3. Riboflavin Kinase (RBFK), EC 2.7.1.26
   ATP + Riboflavin → ADP + FMN + H+  (cytosol)
   Genes: 1138888.3.1183_17_19.peg

4. FMN Adenylyltransferase (FMNAT), EC 2.7.7.2
   ATP + FMN + H+ → FAD + Diphosphate  (cytosol)
   Genes: 1138888.3.1183_17_19.peg

Genes: OGO_RS16370, OGO_RS13030, OGO_RS14650, 1138888.3.1183_17_19.peg, OGO_RS03555, OGO_RS03660